One subsystem of EMBL GEMs Dermacoccus nishinomiyaensis M25, a genome-scale metabolic model of Dermacoccus nishinomiyaensis M25: 5 reactions and 4 genes.
The model file names no subsystems; reactions are grouped by the subsystem or pathway that their identifiers have in BiGG, VMH, KEGG or MetaCyc, so a group may be only a fragment of its pathway.

1. Acetyl CoA C acyltransferase  decanoyl CoA, EC 2.3.1.16
   Acetyl-CoA + Decanoyl CoA ⇌ 3-Oxododecanoyl-CoA + Coenzyme A  (cytosol)
   Genes: WP_038569154.1

2. Acetyl CoA C acyltransferase  dodecanoyl CoA
   Acetyl-CoA + Dodecanoyl CoA n C120CoA ⇌ 3-Oxotetradecanoyl-CoA + Coenzyme A  (cytosol)
   Genes: WP_038569154.1

3. Acyl CoA dehydrogenase  2 methylbutnoyl CoA, EC 1.3.99.2
   O2 + 2 2-Methylbutanoyl-CoA → 2 H2O + 2 Trans-2-Methylbut-2-enoyl-CoA  (cytosol)
   Genes: WP_038566929.1

4. Acyl CoA dehydrogenase  decanoyl CoA, EC 1.1.1, 1.3.99.3
   Nicotinamide adenine dinucleotide + Decanoyl CoA ⇌ Trans-Dec-2-enoyl-CoA + H+ + Nicotinamide adenine dinucleotide - reduced  (cytosol)
   Genes: WP_038567032.1 or WP_038568989.1

5. Acyl CoA dehydrogenase  dodecanoyl CoA
   Nicotinamide adenine dinucleotide + Dodecanoyl CoA n C120CoA ⇌ H+ + Nicotinamide adenine dinucleotide - reduced + Trans Dodec 2 enoyl CoA  (cytosol)
   Genes: WP_038567032.1 or WP_038568989.1

Genes: WP_038569154.1, WP_038566929.1, WP_038567032.1, WP_038568989.1

Subsystem: Lipids